Cell wall biosynthesis in Bacteroides sp. 3_1_33FAA
Subsystem of AGORA 1.03 Bacteroides sp. 3_1_33FAA, a genome-scale metabolic model of Bacteroides sp. 3_1_33FAA. It holds 40 reactions and 17 genes.

- N-Acetyl-D-muramoyl-L-alanine + H2O → N-Acetyl-D-muramoate + L-alanine in the cytosol. N-acetylmuramoyl-L-alanine amidase (EC 3.5.1.28), encoded by 457391.3.peg.1625.
- L-alanine + ATP + UDP-N-acetylmuramate → ADP + H+ + phosphate + UDP-N-acetylmuramoyl-L-alanine in the cytosol. UDP-N-acetylmuramoyl-L-alanine synthetase (EC 6.3.2.8), encoded by 457391.3.peg.3323.
- ATP + D-Glutamate + UDP-N-acetylmuramoyl-L-alanine → ADP + H+ + phosphate + UDP-N-acetylmuramoyl-L-alanyl-D-glutamate in the cytosol. UDP-N-acetylmuramoyl-L-alanyl-D-glutamate synthetase (EC 6.3.2.9), encoded by 457391.3.peg.3326.
- meso-2,6-Diaminoheptanedioate + ATP + UDP-N-acetylmuramoyl-L-alanyl-D-glutamate → ADP + H+ + phosphate + UDP-N-acetylmuramoyl-L-alanyl-D-gamma-glutamyl-meso-2,6-diaminopimelate in the cytosol. UDP-N-acetylmuramoyl-L-alanyl-D-glutamyl-meso-2,6-diaminopimelate synthetase (EC 6.3.2.13), encoded by 457391.3.peg.3328.
- D-Alanyl-D-alanine + ATP + UDP-N-acetylmuramoyl-L-alanyl-D-gamma-glutamyl-meso-2,6-diaminopimelate → ADP + H+ + phosphate + UDP-N-acetylmuramoyl-L-alanyl-D-glutamyl-meso-2,6-diaminopimeloyl-D-alanyl-D-alanine in the cytosol. UDP-N-acetylmuramoyl-L-alanyl-D-glutamyl-meso-2,6-diaminopimeloyl-D-alanyl-D-alanine synthetase (EC 6.3.2.10), encoded by 457391.3.peg.3501 or 457391.3.peg.3651.
- Undecaprenyl phosphate + UDP-N-acetylmuramoyl-L-alanyl-D-glutamyl-meso-2,6-diaminopimeloyl-D-alanyl-D-alanine → Undecaprenyl-diphospho-N-acetylmuramoyl-L-alanyl-D-glutamyl-meso-2,6-diaminopimeloyl-D-alanyl-D-alanine + UMP in the cytosol. phospho-N-acetylmuramoyl-pentapeptide-transferase (meso-2,6-diaminopimelate) (EC 2.7.8.13), encoded by 457391.3.peg.3327.
- UDP-N-acetyl-alpha-D-glucosamine(2-) + Undecaprenyl-diphospho-N-acetylmuramoyl-L-alanyl-D-glutamyl-meso-2,6-diaminopimeloyl-D-alanyl-D-alanine → H+ + Undecaprenyl-diphospho-N-acetylmuramoyl-(N-acetylglucosamine)-L-ala-D-glu-meso-2,6-diaminopimeloyl-D-ala-D-ala + UDP in the cytosol. UDP-N-acetylglucosamine-N-acetylmuramyl-(pentapeptide)pyrophosphoryl-undecaprenol N-acetylglucosamine transferase (EC 2.4.1.227), encoded by 457391.3.peg.3324.
- ATP + Ammonium + Undecaprenyl-diphospho-N-acetylmuramoyl-(N-acetylglucosamine)-L-ala-D-glu-meso-2,6-diaminopimeloyl-D-ala-D-ala → ADP + H+ + phosphate + Undecaprenyl-diphospho-N-acetylmuramoyl-(N-acetylglucosamine)-L-alanyl-D-glutaminyl-meso-2,6-diaminopimeloyl-D-alanyl-D-alanine in the cytosol. glutamine synthetase (uaagmda) (EC 6.3.1.2), encoded by 457391.3.peg.2680.
- Peptidoglycan polymer (n-1 subunits) + H+ + Undecaprenyl-diphospho-N-acetylmuramoyl-(N-acetylglucosamine)-L-ala-D-glu-meso-2,6-diaminopimeloyl-D-ala-D-ala → Peptidoglycan polymer (n subunits) + CO2 + Undecaprenyl diphosphate in the cytosol. Peptidoglycan subunit synthesis, no gene assigned.
- H2O + Undecaprenyl diphosphate → H+ + phosphate + Undecaprenyl phosphate in the cytosol. undecaprenyl-diphosphatase, encoded by 457391.3.peg.1898.
- UDP-N-acetyl-alpha-D-glucosamine(2-) + Undecaprenyl phosphate → UMP + Undecaprenyl diphospho N-acetyl-glucosamine in the cytosol. UDP-N-acetylglucosamine:undecaprenylphosphate N-acetylglucosamine -1-phosphate transferase, encoded by 457391.3.peg.2571.
- UDP-N-acetylmuramoyl-L-alanyl-gamma-D-glutamyl-L-lysyl-D-alanyl-D-alanine + Undecaprenyl phosphate → Undecaprenyl-diphospho-N-acetylmuramoyl-L-alanyl-gamma-D-glutamyl-L-lysyl-D-alanyl-D-alanine + UMP in the cytosol. phospho-N-acetylmuramoyl-pentapeptide-transferase (gamma-glutamate) (EC 2.7.8.13), encoded by 457391.3.peg.3327.
- Undecaprenyl-diphospho-N-acetylmuramoyl-L-alanyl-gamma-D-glutamyl-L-lysyl-D-alanyl-D-alanine + UDP-N-acetyl-alpha-D-glucosamine(2-) → H+ + Undecaprenyl-diphospho-N-acetylmuramoyl-(N-acetylglucosamine)-L-alanyl-gamma-D-glutamyl-L-lysyl-D-alanyl-D-alanine + UDP in the cytosol. UDP-N-acetylglucosamine-N-acetylmuramyl-(pentapeptide)pyrophosphoryl-undecaprenol N-acetylglucosamine transferase (EC 2.4.1.227), encoded by 457391.3.peg.3324.
- ATP + Ammonium + Undecaprenyl-diphospho-N-acetylmuramoyl-(N-acetylglucosamine)-L-alanyl-gamma-D-glutamyl-L-lysyl-D-alanyl-D-alanine → ADP + H+ + phosphate + Undecaprenyl-diphospho-N-acetylmuramoyl-(N-acetylglucosamine)-L-alanyl-D-isoglutaminyl-L-lysyl-D-alanyl-D-alanine in the cytosol. glutamine synthetase (uaaGgla) (EC 6.3.1.2, 6.3.5.-), encoded by 457391.3.peg.2680.
- Acetyl-CoA + D-Glucosamine 1-phosphate → N-Acetyl-D-glucosamine 1-phosphate + CoA + H+ in the cytosol. glucosamine-1-phosphate N-acetyltransferase (EC 2.3.1.157, 2.3.1.4), encoded by 457391.3.peg.1526.
- ATP + Ammonium + Undecaprenyl-diphospho-N-acetylmuramoyl-(N-acetylglucosamine)-L-alanyl-D-glutamyl-L-lysyl-D-alanyl-D-alanine → ADP + H+ + phosphate + Undecaprenyl-diphospho-N-acetylmuramoyl-(N-acetylglucosamine)-L-alanyl-D-glutaminyl-L-lysyl-D-alanyl-D-alanine in the cytosol. glutamine synthetase (uaaAgld) (EC 6.3.1.2), encoded by 457391.3.peg.2680.
- D-Glucosamine 1-phosphate ⇌ D-Glucosamine 6-phosphate in the cytosol. phosphoglucosamine mutase (EC 5.4.2.10), encoded by 457391.3.peg.1137.
- Prenol-45n teichoic acid + 45 UDPglucose ⇌ 45 H+ + Prenol-45n teichoic acid-glucose substituted + 45 UDP in the cytosol. Polyglycerol-phosphate alpha-glucosyltransferase, encoded by 457391.3.peg.1533.
- dTDP-4-dehydro-6-deoxy-alpha-D-glucose(2-) → dTDP-4-dehydro-6-deoxy-L-mannose(2-) in the cytosol. DTDP-4-Dehydrorhamnose 3, 5-Epimerase (EC 5.1.3.13), encoded by 457391.3.peg.1512.
- Myristoyllipoteichoic acid (n=24), linked, unsubstituted + 24 UDPglucose ⇌ 24 H+ + Myristoyllipoteichoic acid (n=24), linked, glucose substituted + 24 UDP in the cytosol. Myristoyl-lipoteichoic acid synthesis n=24 linked glucose substituted, encoded by 457391.3.peg.1533.
- Palmitoyllipoteichoic acid (n=24), linked, unsubstituted + 24 UDPglucose ⇌ 24 H+ + Palmitoyllipoteichoic acid (n=24), linked, glucose substituted + 24 UDP in the cytosol. Palmitoyl-lipoteichoic acid synthesis n=24 linked glucose substituted, encoded by 457391.3.peg.1533.
- Stearoyllipoteichoic acid (n=24), linked, unsubstituted + 24 UDPglucose ⇌ 24 H+ + Stearoyllipoteichoic acid (n=24), linked, glucose substituted + 24 UDP in the cytosol. Stearoyl-lipoteichoic acsd synthesis n=24 linked glucose substituted, encoded by 457391.3.peg.1533.
- Anteisopentadecanoyllipoteichoic acid (n=24), linked, unsubstituted + 24 UDPglucose ⇌ Anteisopentadecanoyllipoteichoic acid (n=24), linked, glucose substituted + 24 H+ + 24 UDP in the cytosol. Anteisopentadecanoyl-lipoteichoic acid synthesis n=24 linked glucose substituted, encoded by 457391.3.peg.1533.
- Anteisoheptadecanoyllipoteichoic acid (n=24), linked, unsubstituted + 24 UDPglucose ⇌ Anteisoheptadecanoyllipoteichoic acid (n=24), linked, glucose substituted + 24 H+ + 24 UDP in the cytosol. Anteisoheptadecanoyl-lipoteichoic acid synthesis n=24 linked glucose substituted, encoded by 457391.3.peg.1533.
- Isotetradecanoyllipoteichoic acid (n=24), linked, unsubstituted + 24 UDPglucose ⇌ 24 H+ + Isotetradecanoyllipoteichoic acid (n=24), linked, glucose substituted + 24 UDP in the cytosol. Isotetradecanoyl-lipoteichoic acid synthesis n=24 linked glucose substituted, encoded by 457391.3.peg.1533.
- Isopentadecanoyllipoteichoic acid (n=24), linked, unsubstituted + 24 UDPglucose ⇌ 24 H+ + Isopentadecanoyllipoteichoic acid (n=24), linked, glucose substituted + 24 UDP in the cytosol. Isopentadecanoyl-lipoteichoic acid synthesis n=24 linked glucose substituted, encoded by 457391.3.peg.1533.
- Isohexadecanoyllipoteichoic acid (n=24), linked, unsubstituted + 24 UDPglucose ⇌ 24 H+ + Isohexadecanoyllipoteichoic acid (n=24), linked, glucose substituted + 24 UDP in the cytosol. Isohexadecanoyl-lipoteichoic acid synthesis n=24 linked glucose substituted, encoded by 457391.3.peg.1533.
- Isoheptadecanoyllipoteichoic acid (n=24), linked, unsubstituted + 24 UDPglucose ⇌ 24 H+ + Isoheptadecanoyllipoteichoic acid (n=24), linked, glucose substituted + 24 UDP in the cytosol. Isoheptadecanoyl-lipoteichoic acid synthesis n=24 linked glucose substituted, encoded by 457391.3.peg.1533.
- Myristoyllipoteichoic acid (n=24), linked, unsubstituted + 24 UDP-N-acetyl-alpha-D-glucosamine(2-) ⇌ 24 H+ + Myristoyllipoteichoic acid (n=24), linked, N-acetyl-D-glucosamine + 24 UDP in the cytosol. myristoyl-lipoteichoic acid synthesis (n=24), linked, N-acetylglucosamine substituted, encoded by 457391.3.peg.2571.
- Palmitoyllipoteichoic acid (n=24), linked, unsubstituted + 24 UDP-N-acetyl-alpha-D-glucosamine(2-) ⇌ 24 H+ + Palmitoyllipoteichoic acid (n=24), linked, N-acetyl-D-glucosamine + 24 UDP in the cytosol. palmitoyl-lipoteichoic acid synthesis (n=24), linked, N-acetylglucosamine substituted, encoded by 457391.3.peg.2571.
- Stearoyllipoteichoic acid (n=24), linked, unsubstituted + 24 UDP-N-acetyl-alpha-D-glucosamine(2-) ⇌ 24 H+ + Stearoyllipoteichoic acid (n=24), linked, N-acetyl-D-glucosamine + 24 UDP in the cytosol. stearoyl-lipoteichoic acid synthesis (n=24), linked, N-acetylglucosamine substituted, encoded by 457391.3.peg.2571.
- Anteisopentadecanoyllipoteichoic acid (n=24), linked, unsubstituted + 24 UDP-N-acetyl-alpha-D-glucosamine(2-) ⇌ Anteisopentadecanoyllipoteichoic acid (n=24), linked, N-acetyl-D-glucosamine + 24 H+ + 24 UDP in the cytosol. anteisopentadecanoyl-lipoteichoic acid synthesis (n=24), linked, N-acetylglucosamine substituted, encoded by 457391.3.peg.2571.
- Anteisoheptadecanoyllipoteichoic acid (n=24), linked, unsubstituted + 24 UDP-N-acetyl-alpha-D-glucosamine(2-) ⇌ Anteisoheptadecanoyllipoteichoic acid (n=24), linked, N-acetyl-D-glucosamine + 24 H+ + 24 UDP in the cytosol. anteisoheptadecanoyl-lipoteichoic acid synthesis (n=24), linked, N-acetylglucosamine substituted, encoded by 457391.3.peg.2571.
- Isotetradecanoyllipoteichoic acid (n=24), linked, unsubstituted + 24 UDP-N-acetyl-alpha-D-glucosamine(2-) ⇌ 24 H+ + Isotetradecanoyllipoteichoic acid (n=24), linked, N-acetyl-D-glucosamine + 24 UDP in the cytosol. isotetradecanoyl-lipoteichoic acid synthesis (n=24), linked, N-acetylglucosamine substituted, encoded by 457391.3.peg.2571.
- Isopentadecanoyllipoteichoic acid (n=24), linked, unsubstituted + 24 UDP-N-acetyl-alpha-D-glucosamine(2-) ⇌ 24 H+ + Isopentadecanoyllipoteichoic acid (n=24), linked, N-acetyl-D-glucosamine + 24 UDP in the cytosol. isopentadecanoyl-lipoteichoic acid synthesis (n=24), linked, N-acetylglucosamine substituted, encoded by 457391.3.peg.2571.
- Isohexadecanoyllipoteichoic acid (n=24), linked, unsubstituted + 24 UDP-N-acetyl-alpha-D-glucosamine(2-) ⇌ 24 H+ + Isohexadecanoyllipoteichoic acid (n=24), linked, N-acetyl-D-glucosamine + 24 UDP in the cytosol. isohexadecanoyl-lipoteichoic acid synthesis (n=24), linked, N-acetylglucosamine substituted, encoded by 457391.3.peg.2571.
- Isoheptadecanoyllipoteichoic acid (n=24), linked, unsubstituted + 24 UDP-N-acetyl-alpha-D-glucosamine(2-) ⇌ 24 H+ + Isoheptadecanoyllipoteichoic acid (n=24), linked, N-acetyl-D-glucosamine + 24 UDP in the cytosol. isoheptadecanoyl-lipoteichoic acid synthesis (n=24), linked, N-acetylglucosamine substituted, encoded by 457391.3.peg.2571.
- H+ + NADPH + UDP-N-acetyl-3-O-(1-carboxyvinyl)-D-glucosamine → NADP+ + UDP-N-acetylmuramate in the cytosol. UDP-N-acetylenolpyruvoylglucosamine reductase (EC 1.3.1.98), encoded by 457391.3.peg.874.
- Farnesyl diphosphate + 8 Isopentenyl diphosphate → 8 Diphosphate + Undecaprenyl diphosphate in the cytosol. Undecaprenyl diphosphate synthase (EC 2.5.1, 2.5.1.31, 2.5.1.), no gene assigned.
- 2-Octaprenyl-6-methoxy-1,4-benzoquinone + S-Adenosyl-L-methionine → 2-Octaprenyl-3-methyl-6-methoxy-1,4-benzoquinone + S-Adenosyl-L-homocysteine + H+ in the cytosol. URFGTT (EC 2.1.1.163, 2.1.1.201), encoded by 457391.3.peg.528.